One subsystem of Serratia_marcescens_subsp__marcescens_ATCC_13880_SEED_model (auz107/DS_Lab), a genome-scale metabolic model of Serratia marcescens: 3 reactions and 2 genes.
The model file names no subsystems; reactions are grouped by the subsystem or pathway that their identifiers have in BiGG, VMH, KEGG or MetaCyc, so a group may be only a fragment of its pathway.

1. salicylate,NADH:oxygen oxidoreductase, EC 1.14.13.1
   2 H+ + NADH + 4-Hydroxymethylsalicylate + O2 → H2O + CO2 + NAD + 4-Hydroxymethylcatechol  (cytosol_0)
   Genes: kb|g.242798.CDS.3145 or kb|g.242798.CDS.4736

2. salicylate,NADH:oxygen oxidoreductase, EC 1.14.13.1
   2 H+ + m-Cresotic acid + NADH + O2 → H2O + CO2 + NAD + 4-Methylcatechol  (cytosol_0)
   Genes: kb|g.242798.CDS.3145 or kb|g.242798.CDS.4736

3. salicylate,NADH:oxygen oxidoreductase, EC 1.14.13.1
   2 H+ + NADH + 3-Methylsalicylate + O2 → 3-Methylcatechol + NAD + H2O + CO2  (cytosol_0)
   Genes: kb|g.242798.CDS.3145 or kb|g.242798.CDS.4736

Subsystem: Naphthalene degradation